Pentose phosphate pathway in Saccharomyces cerevisiae S288C
Subsystem of The Consensus Genome-Scale Metabolic Model of Yeast (hongzhonglu/digital_cell_course), a genome-scale metabolic model of Saccharomyces cerevisiae S288C. It holds 13 reactions and 19 genes.

1. phosphoglucomutase (r_0888), EC 5.4.2.2
   D-glucose 6-phosphate ⇌ D-glucose 1-phosphate  (cytoplasm)
   Genes: PGM2 [YMR105C] or PGM1 [YKL127W]
   Evidence: PMID 18042468, 8119301

2. phosphopentomutase (r_0907), EC 5.4.2.2, 5.4.2.7
   alpha-D-ribose 1-phosphate(2-) ⇌ ribose-5-phosphate  (cytoplasm)
   Genes: PGM1 [YKL127W] or PGM2 [YMR105C] or PRM15 [YMR278W]

3. phosphoribosylpyrophosphate synthetase (r_0916), EC 2.7.6.1
   ATP + ribose-5-phosphate → AMP + H+ + PRPP  (cytoplasm)
   Genes: (PRS1 [YKL181W] and PRS2 [YER099C]) or (PRS1 [YKL181W] and PRS3 [YHL011C]) or (PRS1 [YKL181W] and PRS4 [YBL068W]) or (PRS2 [YER099C] and PRS5 [YOL061W]) or (PRS4 [YBL068W] and PRS5 [YOL061W])
   Evidence: PMID 10212224

4. ribose-5-phosphate isomerase (r_0982), EC 5.3.1.6
   D-ribulose 5-phosphate ⇌ ribose-5-phosphate  (cytoplasm)
   Genes: RKI1 [YOR095C]
   Evidence: PMID 9763699

5. transketolase 1 (r_1049), EC 2.2.1.1
   D-xylulose 5-phosphate + ribose-5-phosphate ⇌ glyceraldehyde 3-phosphate + sedoheptulose 7-phosphate  (cytoplasm)
   Genes: TKL2 [YBR117C] or TKL1 [YPR074C]
   Evidence: PMID 8268320

6. transaldolase (r_1048), EC 2.2.1.2
   glyceraldehyde 3-phosphate + sedoheptulose 7-phosphate ⇌ D-erythrose 4-phosphate + D-fructose 6-phosphate  (cytoplasm)
   Genes: NQM1 [YGR043C] or TAL1 [YLR354C]
   Evidence: PMID 8300619

7. transketolase 2 (r_1050), EC 2.2.1.1
   D-erythrose 4-phosphate + D-xylulose 5-phosphate ⇌ D-fructose 6-phosphate + glyceraldehyde 3-phosphate  (cytoplasm)
   Genes: TKL2 [YBR117C] or TKL1 [YPR074C]

8. D-Gluconate:NADP+ 5-oxidoreductase (r_4384), EC 1.1.1.-, 1.1.1.69
   H+ + NADPH + 5-dehydro-D-gluconate → NADP(+) + D-gluconate  (cytoplasm)
   Note: added after the Biolog update (PR #149); rhea:23936;5-dehydro-D-gluconate_C Source

9. glucose 6-phosphate dehydrogenase (r_0466), EC 1.1.1.49
   D-glucose 6-phosphate + NADP(+) → 6-O-phosphono-D-glucono-1,5-lactone + H+ + NADPH  (cytoplasm)
   Genes: ZWF1 [YNL241C]
   Evidence: PMID 2269430

10. 6-phosphogluconolactonase (r_0091), EC 3.1.1.31
   6-O-phosphono-D-glucono-1,5-lactone + H2O → 6-phospho-D-gluconate + H+  (cytoplasm)
   Genes: SOL4 [YGR248W] or SOL3 [YHR163W]
   Evidence: PMID 14454532

11. phosphogluconate dehydrogenase (r_0889), EC 1.1.1.44
   6-phospho-D-gluconate + NADP(+) → CO2 + D-ribulose 5-phosphate + NADPH  (cytoplasm)
   Genes: GND2 [YGR256W] or GND1 [YHR183W]
   Evidence: PMID 24626

12. ribulose 5-phosphate 3-epimerase (r_0984), EC 5.1.3.1
   D-ribulose 5-phosphate ⇌ D-xylulose 5-phosphate  (cytoplasm)
   Genes: RPE1 [YJL121C]
   Evidence: PMID 9032985

13. 6-phosphogluconate phosphatase (r_4567), EC 3.1.3.-, 3.1.3.2, 3.1.3.29
   6-phospho-D-gluconate + H2O → phosphate + D-gluconate  (cytoplasm)
   Note: metabolites observed in metabolomics data (PR #156) | model.S(610,3928) curated (PR #222)